NAD metabolism in Veillonella parvula Te3, DSM 2008
Subsystem of AGORA 1.03 Veillonella parvula Te3, DSM 2008, a genome-scale metabolic model of Veillonella parvula Te3, DSM 2008. It holds 18 reactions and 8 genes.

1. L-aspartate:nad[c]P+ oxidoreductase (deaminating)
   L-aspartate(1-) + Nicotinamide adenine dinucleotide phosphate -> 2 proton + Iminoaspartate + Nicotinamide adenine dinucleotide phosphate - reduced  (cytosol)

2. quinolinate synthase, EC 2.5.1.72
   Dihydroxyacetone phosphate + Iminoaspartate -> 2 Water + hydrogenphosphate + quinolinate(2-)  (cytosol)

3. Nicotinate-Nucleotide Diphosphorylase (Carboxylating), EC 2.4.2.19
   2 proton + 5-Phospho-alpha-D-ribose 1-diphosphate + quinolinate(2-) -> carbon dioxide + Nicotinate D-ribonucleotide + Diphosphate  (cytosol)

4. Nicotinate-Nucleotide Adenylyltransferase, EC 2.7.7.1, 2.7.7.18
   ATP + proton + Nicotinate D-ribonucleotide -> Deamino-NAD+ + Diphosphate  (cytosol)
   Genes: 479436.15.peg.808

5. NAD synthase (nh3), EC 6.3.1.5, 6.3.5.1
   ATP + Deamino-NAD+ + Ammonium -> AMP + proton + Nicotinamide adenine dinucleotide + Diphosphate  (cytosol)
   Genes: 479436.15.peg.277

6. NAD Synthase (Glutamine-Hydrolysing), EC 6.3.5.1
   ATP + Deamino-NAD+ + L-glutamine + Water -> AMP + L-glutamate(1-) + proton + Nicotinamide adenine dinucleotide + Diphosphate  (cytosol)

7. Deamino-NAD+ Nucleotidohydrolase
   Deamino-NAD+ + Water <-> AMP + 2 proton + Nicotinate D-ribonucleotide  (cytosol)

8. Nicotinate-nucleotide dimethylbenzimidazole phosphoribosyltransferase, EC 2.4.2.21
   5,6-Dimethylbenzimidazole + Nicotinate D-ribonucleotide -> N1-(5-Phospho-alpha-D-ribosyl)-5,6-dimethylbenzimidazole + proton + Nicotinate  (cytosol)
   Genes: 479436.15.peg.1590 or 479436.15.peg.1444 or 479436.15.peg.1445

9. nicotinic acid mononucleotide pyrophosphorylase, EC 6.3.4.21
   ATP + Water + Nicotinate + 5-Phospho-alpha-D-ribose 1-diphosphate -> ADP + Nicotinate D-ribonucleotide + hydrogenphosphate + Diphosphate  (cytosol)

10. Nicotinate D-Ribonucleotide Phosphohydrolase, EC 3.1.3.-, 3.1.3.5
   Water + Nicotinate D-ribonucleotide -> Nicotinate D-ribonucleoside + hydrogenphosphate  (cytosol)

11. Nicotinate D-Ribonucleoside Kinase, EC 2.7.1.173
   ATP + Nicotinate D-ribonucleoside -> ADP + proton + Nicotinate D-ribonucleotide  (cytosol)

12. Nicotinate D-Ribonucleotide:Pyrophosphate Phosphoribosyltransferase
   Nicotinate D-ribonucleotide + Diphosphate <-> proton + Nicotinate + 5-Phospho-alpha-D-ribose 1-diphosphate  (cytosol)

13. NAPRTase, EC 2.4.2.11
   proton + Nicotinate + 5-Phospho-alpha-D-ribose 1-diphosphate -> Nicotinate D-ribonucleotide + Diphosphate  (cytosol)
   Genes: 479436.15.peg.276

14. nucleotide phosphatase, EC 2.4.2.1
   proton + Nicotinate + alpha-D-Ribose 1-phosphate <-> Nicotinate D-ribonucleoside + hydrogenphosphate  (cytosol)

15. NAD Kinase, EC 2.7.1.23
   ATP + Nicotinamide adenine dinucleotide -> ADP + proton + Nicotinamide adenine dinucleotide phosphate  (cytosol)
   Genes: 479436.15.peg.917

16. NAD kinase (dTTP), EC 2.7.1.23
   dTTP + Nicotinamide adenine dinucleotide -> dTDP + proton + Nicotinamide adenine dinucleotide phosphate  (cytosol)
   Genes: 479436.15.peg.917

17. nicotinamide-nucleotide amidase, EC 3.5.1.42
   Water + NMN -> Ammonium + Nicotinate D-ribonucleotide  (cytosol)

18. nicotinamidase, EC 3.5.1.19
   Water + Nicotinamide -> Nicotinate + Ammonium  (cytosol)
   Genes: 479436.15.peg.1711